One subsystem of 434924.5 (emmamglass/Bacterial_Pathogens_GENRE_Database), a genome-scale metabolic model of Coxiella burnetii CbuK_Q154: 11 reactions and 11 genes.
The model file names no subsystems; reactions are grouped by the subsystem or pathway that their identifiers have in BiGG, VMH, KEGG or MetaCyc, so a group may be only a fragment of its pathway.
The model names genes by KEGG entries, such as cbu:CBU_0671. These are probably homologs, not this organism's own genes.

1. Mannose-1-Phosphate Guanylyltransferase, EC 2.7.7.13
   D-Mannose1-phosphate + GTP -> PPi + GDP-mannose  (cytosol)
   Genes: cbu:CBU_0671

2. GDP-D-mannose 4,6-dehydratase, EC 4.2.1.47
   GDP-mannose -> GDP-4-dehydro-D-rhamnose + H2O  (cytosol)
   Genes: cbu:CBU_0689

3. GDP-L-fucose synthase, EC 1.1.1.271
   NADPH + H+ + GDP-4-dehydro-D-rhamnose <-> GDP-L-fucose + NADP  (cytosol)
   Genes: cbu:CBU_0688

4. D-Fructose 1-phosphate D-glyceraldehyde-3-phosphate-lyase, EC 4.1.2.13
   D-fructose-1-phosphate <-> D-Glyceraldehyde + Glycerone-phosphate  (cytosol)
   Genes: cbc:CbuK_1341 or cbu:CBU_1778

5. D-Mannose 6-phosphate 1,6-phosphomutase, EC 5.4.2.8
   D-Mannose1-phosphate <-> D-mannose-6-phosphate  (cytosol)
   Genes: cbu:CBU_0294

6. D-mannose-6-phosphate aldose-ketose-isomerase, EC 5.3.1.8
   D-mannose-6-phosphate <-> 6-O-phosphonato-beta-D-fructofuranose  (cytosol)
   Genes: cbu:CBU_0671

7. Diphosphate:Beta-D-Fructose-6-Phosphate 1-Phosphotransferase, EC 2.7.1.90
   PPi + 6-O-phosphonato-beta-D-fructofuranose <-> Phosphate + H+ + 1,6-di-O-phosphonato-beta-D-fructofuranose  (cytosol)
   Genes: cbc:CbuK_1135

8. alpha-D-Glucose aldose-ketose-isomerase, EC 5.3.1.5
   ALPHA-D-GLUCOSE <-> D-Fructose  (cytosol)
   Genes: cbc:CbuK_0541

9. beta-D-Fructan fructohydrolase, EC 3.2.1.80
   Levan + H2O <-> D-Fructose  (cytosol)
   Genes: marf:CJ739_2575

10. Protein-N(pai)-phosphohistidine:sugar N(pai)-phosphotransferase, EC 2.7.1.69
   D-Mannitol + Protein N-pros-phosphohistidine <-> Protein histidine + 1-O-phosphonato-D-mannitol  (cytosol)
   Genes: dat:HRM2_08670

11. D-Allose-6-Phosphate Aldose-Ketose-Isomerase, EC 5.3.1.-
   D-Allose 6-phosphate <-> Allulose 6-phosphate  (cytosol)
   Genes: pcay:FRD00_24375

Subsystem: Fructose and mannose metabolism